One subsystem of 1_base (AuReMe/MeneVal), a genome-scale metabolic model of an organism or community that the file does not name: 3 reactions and 3 genes.

- L-isoleucine + 2-oxoglutarate <-> L-glutamate + (3S)-3-methyl-2-oxopentanoate in the cytosol. Branched-chain amino acid aminotransferase, encoded by c4692.
- (3S)-3-methyl-2-oxopentanoate + CoA + 2 an oxidized ferredoxin [iron-sulfur] cluster <-> (2S)-2-methylbutanoyl-CoA + CO2 + 2 a reduced ferredoxin [iron-sulfur] cluster + H+ in the cytosol. RXN-19503, encoded by c2747.
- CoA + ATP + 2-methylbutanoate -> (2S)-2-methylbutanoyl-CoA + diphosphate + AMP in the cytosol. Acetyl-coenzyme A synthetase, encoded by c5064.

Subsystem: L-isoleucine biosynthesis V